SGB_008 (petemeng/metagenomics-best-practices): Nicotinate and nicotinamide metabolism
Organism: an organism or community that the file does not name
5 reactions.
The model file names no subsystems; reactions are grouped by the subsystem or pathway that their identifiers have in BiGG, VMH, KEGG or MetaCyc, so a group may be only a fragment of its pathway.

1. Nicotinate D-ribonucleotide:diphosphate phosphoribosyltransferase, EC 2.4.2.11
   PRPP + Niacin => PPi + Nicotinate ribonucleotide  (cytosol)

2. ATP:nicotinamide-nucleotide adenylyltransferase, EC 2.7.7.1, 2.7.7.18
   ATP + Nicotinate ribonucleotide <=> PPi + Deamido-NAD  (cytosol)
   KEGG R03005; MetaNetX MNXR101978

3. L-aspartate:NADP+ oxidoreductase (deaminating), EC 1.4.1.21
   L-Aspartate + NADP => 2 H+ + NADPH + Iminoaspartate  (cytosol)
   KEGG R07407; MetaNetX MNXR96090

4. glycerone phosphate:iminosuccinate alkyltransferase (cyclizing), EC 2.5.1.72
   Glycerone-phosphate + Iminoaspartate => 2 H2O + Phosphate + Quinolinate  (cytosol)
   KEGG R04292; MetaNetX MNXR103400

5. Nicotinate-nucleotide:pyrophosphate phosphoribosyltransferase (carboxylating), EC 2.4.2.19
   H+ + PRPP + Quinolinate => PPi + CO2 + Nicotinate ribonucleotide  (cytosol)
   KEGG R03348; MetaNetX MNXR101980